# Cardiolipin Biosynthesis CL(18:1(11Z)/18:1(11Z)/18:1(9Z)/22:5(7Z,10Z,13Z,16Z,19Z)) (SMP0078752, PW079768)

Organism: Bos taurus
Category: Metabolic
Propagated by homology from PW029431

## Reactions and transport
1. NADH + Dihydroxyacetone phosphate + Hydrogen Ion => NAD + Glycerol 3-phosphate; catalysed by Glycerol-3-phosphate dehydrogenase [NAD(+)], cytoplasmic (GPD1)
2. Glycerol 3-phosphate + cis-Vaccenoyl-CoA => Coenzyme A + LPA(18:1(11Z)/0:0); catalysed by Dihydroxyacetone phosphate acyltransferase (GNPAT)
3. LPA(18:1(11Z)/0:0) + cis-Vaccenoyl-CoA => Coenzyme A + PA(18:1(11Z)/18:1(11Z)); catalysed by 1-acyl-sn-glycerol-3-phosphate acyltransferase delta (AGPAT4)
4. Transport: PA(18:1(11Z)/18:1(11Z)) [Mitochondrial Outer Membrane] => PA(18:1(11Z)/18:1(11Z)) [Mitochondrial Inner Membrane]
5. Cytidine triphosphate + PA(18:1(11Z)/18:1(11Z)) => Pyrophosphate + CDP-DG(18:1(11Z)/18:1(11Z)); catalysed by Phosphatidate cytidylyltransferase 2 (CDS2); EC 2.7.7.41
6. CDP-DG(18:1(11Z)/18:1(11Z)) + Glycerol 3-phosphate => Cytidine monophosphate + PGP(18:1(11Z)/18:1(11Z)); catalysed by CDP-diacylglycerol--glycerol-3-phosphate 3-phosphatidyltransferase, mitochondrial (PGS1); EC 2.7.8.5
7. Water + PGP(18:1(11Z)/18:1(11Z)) => Phosphate + PG(18:1(11Z)/18:1(11Z)); catalysed by Protein tyrosine phosphatase, mitochondrial 1 (PTPMT1)
8. CDP-DG(18:1(9Z)/22:5(7Z,10Z,13Z,16Z,19Z)) + PG(18:1(11Z)/18:1(11Z)) => Cytidine monophosphate + CL(18:1(11Z)/18:1(11Z)/18:1(9Z)/22:5(7Z,10Z,13Z,16Z,19Z)); catalysed by CRLS1 protein (CRLS1)

## Linked pathways
Glycolysis via Dihydroxyacetone phosphate

## Proteins
Glycerol-3-phosphate dehydrogenase [NAD(+)], cytoplasmic (GPD1, Q5EA88); Phosphatidate cytidylyltransferase 2 (CDS2, A0JNC1); Dihydroxyacetone phosphate acyltransferase (GNPAT, A4IF87); CDP-diacylglycerol--glycerol-3-phosphate 3-phosphatidyltransferase, mitochondrial (PGS1, Q2KJ28); CRLS1 protein (CRLS1, A5PJS7); Protein tyrosine phosphatase, mitochondrial 1 (PTPMT1, Q2NKZ7); 1-acyl-sn-glycerol-3-phosphate acyltransferase delta (AGPAT4, Q5E9R2)

## Metabolites
CDP-DG(18:1(11Z)/18:1(11Z)); CDP-DG(18:1(9Z)/22:5(7Z,10Z,13Z,16Z,19Z)); CL(18:1(11Z)/18:1(11Z)/18:1(9Z)/22:5(7Z,10Z,13Z,16Z,19Z)); Coenzyme A; Cytidine monophosphate; Cytidine triphosphate; Dihydroxyacetone phosphate; Glycerol 3-phosphate; Hydrogen Ion; LPA(18:1(11Z)/0:0); NAD; NADH; PA(18:1(11Z)/18:1(11Z)); PG(18:1(11Z)/18:1(11Z)); PGP(18:1(11Z)/18:1(11Z)); Phosphate; Pyrophosphate; Water; cis-Vaccenoyl-CoA

## Summary
Cardiolipin (CL) is an important component of the inner mitochondrial membrane where it constitutes about 20% of the total lipid composition. It is essential for the optimal function of numerous enzymes that are involved in mitochondrial energy metabolism. (Wikipedia) Cardiolipin biosynthesis occurs mainly in the mitochondria, but there also exists an alternative synthesis route for CDP-diacylglycerol that takes place in the endoplasmic reticulum. This second route may supplement this pathway. All membrane-localized enzymes are coloured dark green in the image. First, dihydroxyacetone phosphate (or glycerone phosphate) from glycolysis is used by the cytosolic enzyme glycerol-3-phosphate dehydrogenase [NAD(+)] to synthesize sn-glycerol 3-phosphate. Second, the mitochondrial outer membrane enzyme glycerol-3-phosphate acyltransferase esterifies an acyl-group to the sn-1 position of sn-glycerol 3-phosphate to form 1-acyl-sn-glycerol 3-phosphate (lysophosphatidic acid or LPA). Third, the enzyme 1-acyl-sn-glycerol-3-phosphate acyltransferase converts LPA into phosphatidic acid (PA or 1,2-diacyl-sn-glycerol 3-phosphate) by esterifying an acyl-group to the sn-2 position of the glycerol backbone. PA is then transferred to the inner mitochondrial membrane to continue cardiolipin synthesis. Fourth, magnesium-dependent phosphatidate cytidylyltransferase catalyzes the conversion of PA into CDP-diacylglycerol. Fifth, CDP-diacylglycerol--glycerol-3-phosphate 3-phosphatidyltransferase synthesizes phosphatidylglycerophosphate (PGP). Sixth, phosphatidylglycerophosphatase and protein-tyrosine phosphatase dephosphorylates PGP to form phosphatidylglycerol (PG). Last, cardiolipin synthase catalyzes the synthesis of cardiolipin by transferring a phosphatidyl group from a second CDP-diacylglycerol to PG. It requires a divalent metal cation cofactor.

## References
PMID 22409430